One subsystem of m9-EX_glc__D_e:10.0-EX_met__L_e:8.33Context_Model (extrevaro/e-merlin), a genome-scale metabolic model of Escherichia coli str. K-12 substr. MG1655: 17 reactions and 18 genes.
The model file names no subsystems; reactions are grouped by the subsystem or pathway that their identifiers have in BiGG, VMH, KEGG or MetaCyc, so a group may be only a fragment of its pathway.

1. Acetylornithine deacetylase, EC 3.5.1.14, 3.5.1.16
   N2-Acetyl-L-ornithine + H2O → Acetate + Ornithine  (cytosol)
   Genes: argE [b3957]

2. Ornithine Decarboxylase, EC 4.1.1.17
   H+ + Ornithine → CO2 + Putrescine  (cytosol)
   Genes: speF [b0693] or speC [b2965]

3. Spermidine synthase, EC 2.5.1.16
   S-Adenosylmethioninamine + Putrescine → 5-Methylthioadenosine + H+ + Spermidine  (cytosol)
   Genes: speE [b0121]

4. Methylthioadenosine nucleosidase, EC 3.2.2.16, 3.2.2.9
   5-Methylthioadenosine + H2O → 5-Methylthio-D-ribose + Adenine  (cytosol)
   Genes: mtn [b0159]

5. Ornithine carbamoyltransferase, EC 2.1.3.3
   Carbamoyl phosphate + Ornithine ⇌ L-Citrulline + H+ + Phosphate  (cytosol)
   Genes: argF [b0273] or argI [b4254]

6. Argininosuccinate synthase, EC 6.3.4.5
   L-Aspartate + ATP C10H12N5O13P3 + L-Citrulline → AMP C10H12N5O7P + N(omega)-(L-Arginino)succinate + H+ + Diphosphate  (cytosol)
   Genes: argG [b3172]

7. Argininosuccinate lyase, EC 4.3.2.1
   N(omega)-(L-Arginino)succinate ⇌ L-Arginine + Fumarate  (cytosol)
   Genes: argH [b3960]

8. Acetylornithine transaminase, EC 2.6.1.11
   N2-Acetyl-L-ornithine + 2-Oxoglutarate ⇌ N-Acetyl-L-glutamate 5-semialdehyde + L-Glutamate  (cytosol)
   Genes: astC [b1748] or argD [b3359]

9. N-acetyl-g-glutamyl-phosphate reductase, EC 1.2.1.38
   N-Acetyl-L-glutamate 5-semialdehyde + Nicotinamide adenine dinucleotide phosphate + Phosphate ⇌ N-Acetyl-L-glutamyl 5-phosphate + H+ + Nicotinamide adenine dinucleotide phosphate - reduced  (cytosol)
   Genes: argC [b3958]

10. N-acetylglutamate synthase, EC 2.3.1.1
   Acetyl-CoA + L-Glutamate → N-Acetyl-L-glutamate + Coenzyme A + H+  (cytosol)
   Genes: argA [b2818]

11. Acetylglutamate kinase, EC 2.7.2.8
   N-Acetyl-L-glutamate + ATP C10H12N5O13P3 → N-Acetyl-L-glutamyl 5-phosphate + ADP C10H12N5O10P2  (cytosol)
   Genes: argB [b3959]

12. Glutamate 5-kinase, EC 2.7.2.11
   ATP C10H12N5O13P3 + L-Glutamate → ADP C10H12N5O10P2 + L-Glutamate 5-phosphate  (cytosol)
   Genes: proB [b0242]

13. Glutamate-5-semialdehyde dehydrogenase, EC 1.2.1.41
   L-Glutamate 5-phosphate + H+ + Nicotinamide adenine dinucleotide phosphate - reduced → L-Glutamate 5-semialdehyde + Nicotinamide adenine dinucleotide phosphate + Phosphate  (cytosol)
   Genes: proA [b0243]

14. L-glutamate 5-semialdehyde dehydratase (spontaneous)
   L-Glutamate 5-semialdehyde → 1-Pyrroline-5-carboxylate + H+ + H2O  (cytosol)
   Genes: none (spontaneous)

15. Pyrroline-5-carboxylate reductase, EC 1.5.1.2
   1-Pyrroline-5-carboxylate + 2 H+ + Nicotinamide adenine dinucleotide phosphate - reduced → Nicotinamide adenine dinucleotide phosphate + L-Proline  (cytosol)
   Genes: proC [b0386]

16. Adenosylmethionine decarboxylase, EC 4.1.1.50
   S-Adenosyl-L-methionine + H+ → S-Adenosylmethioninamine + CO2  (cytosol)
   Genes: speD [b0120]

17. Aminopropylcadaverine synthase, EC 2.5.1, 2.5.1.16
   1,5-Diaminopentane + S-Adenosylmethioninamine → 5-Methylthioadenosine + H+ + N-3-aminopropyl-1,5-diaminopentane  (cytosol)
   Genes: speE [b0121]

Genes: argB, argA, argE, astC, argD, argC, speD, speE, argH, argG, proA, proB, mtn, speF, speC, proC, argF, argI

Subsystem: Arginine and proline metabolism